S1SBMLmodel (MolecularBioinformatics/NAD-GSMM): Lysine degradation (L-pipecolate pathway)
Organism: Homo sapiens
7 reactions and 3 genes.

1. LYSOXc MitoCore L-Lysine + Oxygen + H2O --> 6-Amino-2-oxohexanoate + Ammonia + Hydrogen peroxide (LYSOXc_MitoCore), EC 1.4.3.14
   H2O + L-Lysine + Oxygen => 6-Amino-2-oxohexanoate + Hydrogen peroxide + Ammonia  (unknownCompartment1)
   Genes: unknown gene

2. PPD2CSPc MitoCore 6-Amino-2-oxohexanoate --> delta1-Piperideine-2-carboxylate + H2O (PPD2CSPc_MitoCore)
   6-Amino-2-oxohexanoate <=> delta1-Piperideine-2-carboxylate + H2O  (unknownCompartment1)
   Genes: COBRAProtein239 [Non-Enzymatic]
   Note: Non-Enzymatic

3. 1PPDCRc MitoCore delta1-Piperideine-2-carboxylate + NADH + H+ --> L-Pipecolate + NAD+ (1PPDCRc_MitoCore), EC 1.5.1.1, 1.5.1.21
   delta1-Piperideine-2-carboxylate + H + NADH => L-Pipecolate + NAD  (unknownCompartment1)
   Genes: unknown gene

4. LPCOXc MitoCore L-Pipecolate + Oxygen --> (S)-2,3,4,5-Tetrahydropyridine-2-carboxylate + Hydrogen peroxide (LPCOXc_MitoCore), EC 1.5.3.7
   L-Pipecolate + Oxygen => H + Hydrogen peroxide + (S)-2,3,4,5-Tetrahydropyridine-2-carboxylate  (unknownCompartment1)
   Genes: PIPOX

5. RE1254C (S)-2,3,4,5-Tetrahydropyridine-2-carboxylate + H2O --> L-2-Aminoadipate 6-semialdehyde (RE1254C), EC 1.4.1.18
   H + H2O + (S)-2,3,4,5-Tetrahydropyridine-2-carboxylate <=> L-2-Aminoadipate 6-semialdehyde  (unknownCompartment1)
   Genes: unknown gene

6. r0594 L-2-Aminoadipate6-semialdehyde+NAD++H2O-->L-2-Aminoadipate+NADH+H+ (r0594), EC 1.2.1.31
   H2O + L-2-Aminoadipate 6-semialdehyde + NAD => 2 H + L-2-Aminoadipate + NADH  (unknownCompartment1)
   Genes: ALDH7A1

7. 1PPDCRc NADPH MitoCore delta1-Piperideine-2-carboxylate + NADPH + H+ --> L-Pipecolate + NADP+ (1PPDCRc_NADPH_MitoCore), EC 1.5.1.1, 1.5.1.21
   delta1-Piperideine-2-carboxylate + H + NADPH => L-Pipecolate + NADP  (unknownCompartment1)
   Genes: unknown gene

Genes: COBRAProtein239, PIPOX, ALDH7A1